1496.897 (emmamglass/PATHGENN): One carbon pool by folate
Organism: Clostridioides difficile
16 reactions and 11 genes.
The model file names no subsystems; reactions are grouped by the subsystem or pathway that their identifiers have in BiGG, VMH, KEGG or MetaCyc, so a group may be only a fragment of its pathway.
The model names genes by KEGG entries, such as bbau:AEM51_01765. These are probably homologs, not this organism's own genes.

1. 5-Formyltetrahydrofolate:L-glutamate N-formiminotransferase, EC 2.1.2.5
   5-Formyltetrahydrofolate + L-Glutamate → N-Formyl-L-glutamate + H+ + Tetrahydrofolate  (cytosol)
   Genes: bbau:AEM51_01765

2. N2-Formyl-N1-(5-phospho-D-ribosyl)glycinamide formyltransferase, EC 2.1.2.2
   Tetrahydrofolate + N-Formyl-GAR + 2 H+ ⇌ GAR + H2O + 5-10-Methenyltetrahydrofolate  (cytosol)
   Genes: cdf:CD630_02220

3. Methenyltetrahydrofolate Cyclohydrolase, EC 3.5.4.9
   10-Formyltetrahydrofolate + H+ ⇌ H2O + 5-10-Methenyltetrahydrofolate  (cytosol)
   Genes: pdc:CDIF630_00836

4. Methylenetetrahydrofolate Dehydrogenase (Nadp+), EC 1.5.1.5
   NADPH + 5-10-Methenyltetrahydrofolate ⇌ NADP + 5-10-Methylenetetrahydrofolate  (cytosol)
   Genes: pdc:CDIF630_00836

5. 5-Methyltetrahydrofolate:Nad+ Oxidoreductase, EC 1.5.1.20
   NADH + H+ + 5-10-Methylenetetrahydrofolate ⇌ 5-Methyltetrahydrofolate + NAD  (cytosol)
   Genes: pdc:CDIF630_00838 or tid:Thein_1161

6. 5,10-methylenetetrahydrofolate reductase (FADH)-(NADP), EC 1.5.1.20
   NADPH + H+ + 5-10-Methylenetetrahydrofolate ⇌ NADP + 5-Methyltetrahydrofolate  (cytosol)
   Genes: pdc:CDIF630_00838 or tid:Thein_1161

7. 5-Formiminotetrahydrofolate ammonia-lyase (cyclizing), EC 4.3.1.4
   5-Formiminotetrahydrofolate + 2 H+ ⇌ NH3 + 5-10-Methenyltetrahydrofolate  (cytosol)
   Genes: bbau:AEM51_01765

8. Formate--Tetrahydrofolate Ligase, EC 6.3.4.3
   ATP + Formate + Tetrahydrofolate ⇌ ADP + Phosphate + 10-Formyltetrahydrofolate  (cytosol)
   Genes: cdf:CD630_07180

9. 10-Formyltetrahydrofolate:L-methionyl-tRNA N-formyltransferase, EC 2.1.2.9
   L-Methionyl-tRNA + 10-Formyltetrahydrofolate ⇌ N-Formylmethionyl-tRNA + H+ + Tetrahydrofolate  (cytosol)
   Genes: cdf:CD630_25840 or srb:P148_SR1C001G0826 or tmr:Tmar_0918

10. 5,6,7,8-Tetrahydrofolate:Nadp+ Oxidoreductase, EC 1.5.1.3
   Folate + 2 NADPH + 2 H+ ⇌ 2 NADP + Tetrahydrofolate  (cytosol)
   Genes: magq:MGMAQ_1565

11. 5,6,7,8-tetrahydrofolate:NADP+ oxidoreductase, EC 1.5.1.3
   NADP + Tetrahydrofolate ⇌ NADPH + H+ + Dihydrofolate  (cytosol)
   Genes: magq:MGMAQ_1565

12. Dihydrofolate:NAD+ oxidoreductase, EC 1.5.1.3
   NAD + Dihydrofolate ⇌ NADH + H+ + Folate  (cytosol)
   Genes: magq:MGMAQ_1565

13. 5,6,7,8-Tetrahydrofolate:NAD+ oxidoreductase, EC 1.5.1.3
   2 NAD + Tetrahydrofolate ⇌ 2 NADH + 2 H+ + Folate  (cytosol)
   Genes: magq:MGMAQ_1565

14. Dihydrofolate:NADP+ oxidoreductase, EC 1.5.1.3
   NADP + Dihydrofolate ⇌ NADPH + H+ + Folate  (cytosol)
   Genes: magq:MGMAQ_1565

15. 5,6,7,8-Tetrahydrofolate:NAD+ oxidoreductase, EC 1.5.1.3
   NADH + H+ + Dihydrofolate ⇌ NAD + Tetrahydrofolate  (cytosol)
   Genes: magq:MGMAQ_1565

16. 5-Formyltetrahydrofolate Cyclo-Ligase, EC 6.3.3.2
   ATP + 5-Formyltetrahydrofolate → ADP + Phosphate + 5-10-Methenyltetrahydrofolate  (cytosol)
   Genes: cdf:CD630_34560